Path2Models BMID000000140452: Sulfur metabolism
Organism: Salmonella agona (strain SL483)
14 reactions and 25 genes.
The model assigns no subsystems; reactions are grouped by the KEGG pathway of their KEGG reaction, so a group may be only a fragment of its pathway. Arrows are two-way because the pipeline did not curate directions.

reaction | equation | compartment | EC | gene rule | PMID
MNXR30965_i: O3-acetyl-L-serine:hydrogen-sulfide 2-amino-2-carboxyethyltransferase | acetate + L-cysteine zwitterion <=> O-acetyl-L-serine zwitterion + hydrogen sulfide | intracellular | 2.5.1.47, 2.5.1.49, 2.5.1.65, 4.2.99.8 | SeAg_B0498 or SeAg_B2574 or SeAg_B2585 or MetaCyc_GH9O_512_MONOMER or MetaCyc_GH9O_524_MONOMER | -
MNXR4808_i: acetyl-CoA:L-serine O-acetyltransferase | CoA + O-acetyl-L-serine zwitterion <=> acetyl-CoA(4-) + L-serine | intracellular | 2.3.1.30 | SeAg_B3917 or MetaCyc_GH9O_4585_MONOMER | -
MNXR32404_i: O4-succinyl-L-homoserine:hydrogen sulfide S-(3-amino-3-carboxypropyl)transferase | O-succinyl-L-homoserinate(1-) + hydrogen sulfide <=> homocysteine zwitterion + succinate(2-) | intracellular | 2.5.1.-, 2.5.1.48, 4.2.99.9 | SeAg_B4347 | -
MNXR32737_i: hydrogen-sulfide:NADP+ oxidoreductase | 3 H2O + 3 NADP(+) + hydrogen sulfide <=> 3 H(+) + 3 NADPH + HSO(3)(-) | intracellular | 1.8.1.2, 1.8.2.2 | SeAg_B3077 or SeAg_B3078 or MetaCyc_GH9O_3647_MONOMER or MetaCyc_GH9O_3648_MONOMER | -
MNXR4102_i: adenosine 3',5'-bisphosphate,sulfite:oxidized-thioredoxin oxidoreductase (3'-phosphoadenosine-5'-phosphosulfate -forming) | H(+) + thioredoxin disulfide + adenosine 3',5'-bisphosphate + HSO(3)(-) <=> thioredoxin + 3'-phosphoadenosine-5'-phosphosulfate | intracellular | 1.8.4.8 | SeAg_B3076 or MetaCyc_GH9O_3646_MONOMER or MetaCyc_GH9O_3647_MONOMER or MetaCyc_GH9O_3648_MONOMER | -
MNXR513_i: ATP:adenylylsulfate 3'-phosphotransferase | H(+) + 3'-phosphoadenosine-5'-phosphosulfate + ADP <=> adenosine 5'-phosphosulfate + ATP | intracellular | 2.7.1.25 | SeAg_B3058 or SeAg_B4683 or MetaCyc_GH9O_3639_MONOMER | -
MNXR4764_i: ATP:sulfate adenylyltransferase | H(+) + ATP + sulfate <=> diphosphate(3-) + adenosine 5'-phosphosulfate | intracellular | 2.7.7.4 | SeAg_B3059 or SeAg_B3060 or MetaCyc_GH9O_3640_MONOMER or MetaCyc_GH9O_3641_MONOMER | -
MNXR966_i: 3'-Phospho-5'-adenylyl sulfate 3'-phosphohydrolase | H2O + 3'-phosphoadenosine-5'-phosphosulfate <=> adenosine 5'-phosphosulfate + phosphate | intracellular | 3.1.3.7 | SeAg_B4683 or SeAg_B3058 | -
MNXR4859_i: ADP:sulfate adenylyltransferase | H(+) + sulfate + ADP <=> adenosine 5'-phosphosulfate + phosphate | intracellular | 2.7.7.5 | SeAg_B3059 or SeAg_B3060 | -
MNXR5457_i: Adenylylsulfate sulfohydrolase | H2O + adenosine 5'-phosphosulfate <=> 2 H(+) + AMP + sulfate | intracellular | 3.6.2.1 | SeAg_B3059 or SeAg_B3060 | -
MNXR56739_i: Hydrogen-sulfide:ferredoxin oxidoreductase | 8 H(+) + 3 reduced ferredoxin + HSO(3)(-) <=> 3 oxidized ferredoxin + 3 H2O + hydrogen sulfide | intracellular | 1.8.7.1 | SeAg_B3077 or SeAg_B3078 or MetaCyc_GH9O_3647_MONOMER or MetaCyc_GH9O_3648_MONOMER | -
MNXR56720_i: hydrogen-sulfide:acceptor oxidoreductase | 3 H2O + hydrogen sulfide + an oxidized electron acceptor <=> 6 H(+) + AH2 + HSO(3)(-) | intracellular | 1.8.99.1 | SeAg_B3077 or SeAg_B3078 or MetaCyc_GH9O_380_MONOMER or MetaCyc_GH9O_3647_MONOMER or MetaCyc_GH9O_3648_MONOMER | -
MNXR1326_i: thiosulfate:cyanide sulfurtranserase | H(+) + hydrogen cyanide + trioxidosulfanidosulfate(1-) <=> H(+) + isothiocyanic acid + HSO(3)(-) | intracellular | 2.8.1.1 | MetaCyc_GH9O_1569_MONOMER or MetaCyc_GH9O_4369_MONOMER | -
MNXR3051_i: Succinyl-CoA:L-homoserine O-succinyltransferase | CoA + O-succinyl-L-homoserinate(1-) <=> L-homoserine zwitterion + succinyl-CoA(5-) | intracellular | 2.3.1.46 | SeAg_B4428 | -

Genes: SeAg_B3059, SeAg_B3060, MetaCyc_GH9O_3640_MONOMER, MetaCyc_GH9O_3641_MONOMER, SeAg_B3058, SeAg_B4683, MetaCyc_GH9O_3639_MONOMER, SeAg_B4347, SeAg_B0498, SeAg_B2574, SeAg_B2585, MetaCyc_GH9O_512_MONOMER, MetaCyc_GH9O_524_MONOMER, SeAg_B3917, MetaCyc_GH9O_4585_MONOMER, SeAg_B4428, SeAg_B3076, MetaCyc_GH9O_3646_MONOMER, MetaCyc_GH9O_3647_MONOMER, MetaCyc_GH9O_3648_MONOMER, SeAg_B3077, SeAg_B3078, MetaCyc_GH9O_380_MONOMER, MetaCyc_GH9O_1569_MONOMER, MetaCyc_GH9O_4369_MONOMER